Genome-scale model of Yarrowia lipolytica W29 (yhong075-sketch/iyali26_gem): Steroid biosynthesis
Organism: Yarrowia lipolytica
41 reactions and 21 genes.

- oleoyl-CoA + episterol <=> coenzyme A + episteryl oleate in the endosomal membrane. acyl-CoA:sterol acyltransferase (oleoyl-CoA:episterol), ER membrane (EC 2.3.1.26), encoded by YALI1_F09747g [YALI1F09747g]. Rhea 41480, 41481; MetaNetX MNXR168010.
- oleoyl-CoA + ergosterol <=> coenzyme A + ergosteryl oleate in the endosomal membrane. acyl-CoA:sterol acyltransferase (oleoyl-CoA:ergosterol), ER membrane (EC 2.3.1.26), encoded by YALI1_F09747g [YALI1F09747g].
- oleoyl-CoA + fecosterol <=> coenzyme A + fecosteryl oleate in the endosomal membrane. acyl-CoA:sterol acyltransferase (oleoyl-CoA:fecosterol), ER membrane (EC 2.3.1.26), encoded by YALI1_F09747g [YALI1F09747g].
- oleoyl-CoA + lanosterol <=> coenzyme A + lanosteryl oleate in the endosomal membrane. acyl-CoA:sterol acyltransferase (oleoyl-CoA:lanosterol), ER membrane (EC 2.3.1.26), encoded by YALI1_F09747g [YALI1F09747g]. MetaNetX MNXR119159.
- oleoyl-CoA + zymosterol <=> coenzyme A + zymosteryl oleate in the endosomal membrane. acyl-CoA:sterol acyltransferase (oleoyl-CoA:zymosterol), ER membrane (EC 2.3.1.26), encoded by YALI1_F09747g [YALI1F09747g]. Rhea 41476, 41477; MetaNetX MNXR168009.
- episterol + palmitoleoyl-CoA <=> coenzyme A + episteryl palmitoleate in the endosomal membrane. acyl-CoA:sterol acyltransferase (palmitoleoyl-CoA:episterol), ER membrane (EC 2.3.1.26), encoded by YALI1_F09747g [YALI1F09747g]. Rhea 41480, 41481; MetaNetX MNXR168010.
- ergosterol + palmitoleoyl-CoA <=> coenzyme A + ergosteryl palmitoleate in the endosomal membrane. acyl-CoA:sterol acyltransferase (palmitoleoyl-CoA:ergosterol), ER membrane (EC 2.3.1.26), encoded by YALI1_F09747g [YALI1F09747g].
- fecosterol + palmitoleoyl-CoA <=> coenzyme A + fecosteryl palmitoleate in the endosomal membrane. acyl-CoA:sterol acyltransferase (palmitoleoyl-CoA:fecosterol), ER membrane (EC 2.3.1.26), encoded by YALI1_F09747g [YALI1F09747g].
- lanosterol + palmitoleoyl-CoA <=> coenzyme A + lanosteryl palmitoleate in the endosomal membrane. acyl-CoA:sterol acyltransferase (palmitoleoyl-CoA:lanosterol), ER membrane (EC 2.3.1.26), encoded by YALI1_F09747g [YALI1F09747g]. MetaNetX MNXR119159.
- zymosterol + palmitoleoyl-CoA <=> coenzyme A + zymosteryl palmitoleate in the endosomal membrane. acyl-CoA:sterol acyltransferase (palmitoleoyl-CoA:zymosterol), ER membrane (EC 2.3.1.26), encoded by YALI1_F09747g [YALI1F09747g]. Rhea 41476, 41477; MetaNetX MNXR168009.
- H+_p+1 + NADPH + ergosta-5,7,22,24(28)-tetraen-3beta-ol => NADP(+)_C21H28N7O17P3 + ergosterol in the endoplasmic reticulum. C-s24 sterol reductase (EC 1.3.1.71), encoded by YALI1_D24361g [YALI1D24361g]. Rhea 18501, 18502; KEGG R05641; MetaNetX MNXR96407.
- (S)-2,3-epoxysqualene => lanosterol in the cytoplasm. lanosterol synthase (EC 5.4.99.7, 5.4.99.-), encoded by YALI1_F06787g [YALI1F06787g]. Rhea 14621, 14622; KEGG R03199; MetaNetX MNXR145451.
- 3 H+_p+1 + 3 NADPH + 3 oxygen + lanosterol => 4 H2O + formate + 3 NADP(+)_C21H28N7O17P3 + 4,4-dimethyl-5alpha-cholesta-8,14,24-trien-3beta-ol in the cytoplasm. cytochrome P450 lanosterol 14-alpha-demethylase (NADP) (EC 1.14.13.70, 1.14.14.154, 1.6.2.2, 1.6.2.4), encoded by YALI1_D05474g [YALI1D05474g] and YALI1_B07094g [YALI1B07094g] and (COBRAProtein214 [YALI1D14199g] or COBRAProtein213 [YALI1D06380g]) and YALI1_D15063g [YALI1D15063g]. MetaNetX MNXR145450.
- H+_p+1 + NADPH + 4,4-dimethyl-5alpha-cholesta-8,14,24-trien-3beta-ol => NADP(+)_C21H28N7O17P3 + 14-demethyllanosterol in the cytoplasm. C-14 sterol reductase (EC 1.3.1.70), encoded by COBRAProtein211 [YALI1B30181g]. Rhea 18561, 18562; KEGG R05639; MetaNetX MNXR149263.
- 3 H+_p+1 + 3 NADPH + 3 oxygen + 14-demethyllanosterol => 4 H2O + 3 NADP(+)_C21H28N7O17P3 + 4beta-methylzymosterol-4alpha-carboxylic acid in the cytoplasm. C-4 sterol methyl oxidase (4,4-dimethylzymosterol) (EC 1.14.13.72), encoded by YALI1_F14958g [YALI1F14958g]. MetaNetX MNXR136109.
- NADP(+)_C21H28N7O17P3 + 4beta-methylzymosterol-4alpha-carboxylic acid => H+_p+1 + NADPH + carbon dioxide + 3-dehydro-4-methylzymosterol in the cytoplasm. C-3 sterol dehydrogenase (4-methylzymosterol) (EC 1.1.1.170), encoded by YALI1_C30514g [YALI1C30514g]. Rhea 47160, 47161; MetaNetX MNXR153123.
- H+_p+1 + NADPH + oxygen + ergosta-5,7,24(28)-trien-3beta-ol => 2 H2O + NADP(+)_C21H28N7O17P3 + ergosta-5,7,22,24(28)-tetraen-3beta-ol in the cytoplasm. C-22 sterol desaturase (NADP) (EC 1.14.19.41, 1.6.2.2), encoded by (COBRAProtein214 [YALI1D14199g] or COBRAProtein213 [YALI1D06380g]) and YALI1_A18344g [YALI1A18344g] and YALI1_D15063g [YALI1D15063g]. Rhea 33467, 33468; KEGG R07506; MetaNetX MNXR149950.
- NADP(+)_C21H28N7O17P3 + zymosterol intermediate 1c => H+_p+1 + NADPH + carbon dioxide + zymosterol intermediate 2 in the cytoplasm. C-3 sterol dehydrogenase (EC 1.1.1.170), encoded by YALI1_C30514g [YALI1C30514g]. Rhea 47160, 47161; MetaNetX MNXR153123.
- H+_p+1 + NADPH + 3-dehydro-4-methylzymosterol => NADP(+)_C21H28N7O17P3 + 4alpha-methylzymosterol in the cytoplasm. C-3 sterol keto reductase (4-methylzymosterol) (EC 1.1.1.270), encoded by COBRAProtein217 [YALI1B22820g]. MetaNetX MNXR117207.
- H+_p+1 + NADPH + oxygen + 4alpha-methylzymosterol => H2O + NADP(+)_C21H28N7O17P3 + zymosterol intermediate 1a in the cytoplasm. C-4 methyl sterol oxidase (EC 1.14.13.72), encoded by YALI1_F14958g [YALI1F14958g]. MetaNetX MNXR96419.
- H+_p+1 + NADPH + oxygen + zymosterol intermediate 1a => 2 H2O + NADP(+)_C21H28N7O17P3 + zymosterol intermediate 1b in the cytoplasm. C-4 methyl sterol oxidase (EC 1.14.13.72), encoded by YALI1_F14958g [YALI1F14958g]. MetaNetX MNXR96419.
- H+_p+1 + NADPH + oxygen + zymosterol intermediate 1b => H2O + NADP(+)_C21H28N7O17P3 + zymosterol intermediate 1c in the cytoplasm. C-4 methyl sterol oxidase (EC 1.14.13.72), encoded by YALI1_F14958g [YALI1F14958g]. MetaNetX MNXR96419.
- H+_p+1 + NADPH + zymosterol intermediate 2 => NADP(+)_C21H28N7O17P3 + zymosterol in the cytoplasm. C-3 sterol keto reductase (zymosterol) (EC 1.1.1.270), encoded by COBRAProtein217 [YALI1B22820g]. Rhea 33459, 33460; KEGG R12405; MetaNetX MNXR151379.
- S-adenosyl-L-methionine + zymosterol => S-adenosyl-L-homocysteine + fecosterol + H+_p+1 in the cytoplasm. S-adenosyl-methionine delta-24-sterol-c-methyltransferase (EC 2.1.1.41), encoded by COBRAProtein613 [YALI1F12138g]. Rhea 21128, 21129; KEGG R04427; MetaNetX MNXR197765.
- H+_p+1 + NADPH + oxygen + episterol => 2 H2O + NADP(+)_C21H28N7O17P3 + ergosta-5,7,24(28)-trien-3beta-ol in the cytoplasm. C-5 sterol desaturase (EC 1.14.21.6), encoded by YALI1_D26496g [YALI1D26496g]. MetaNetX MNXR96423.
- 7 H+_p+1 + NADPH + 2 farnesyl diphosphate => NADP(+)_C21H28N7O17P3 + 2 diphosphate + squalene in the cytoplasm. squalene synthase (EC 2.5.1.21), encoded by COBRAProtein627 [YALI1A09939g]. MetaNetX MNXR197772.
- fecosterol => episterol in the cytoplasm. C-8 sterol isomerase (EC 5.-.-.-), encoded by YALI1_B22375g [YALI1B22375g] or YALI1_E38034g [YALI1E38034g]. Rhea 33435, 33436; KEGG R07497; MetaNetX MNXR96432.
- oxygen + NADH + squalene => H2O + (S)-2,3-epoxysqualene + NAD in the endoplasmic reticulum. squalene epoxidase (NAD) (EC 1.14.13.132, 1.14.14.17, 1.6.2.2), encoded by YALI1_E18961g [YALI1E18961g] and (COBRAProtein214 [YALI1D14199g] or COBRAProtein213 [YALI1D06380g]) and YALI1_D15063g [YALI1D15063g]. MetaNetX MNXR104528.
- H+_p+1 + NADPH + oxygen + squalene => NADP(+)_C21H28N7O17P3 + H2O + (S)-2,3-epoxysqualene in the endoplasmic reticulum. squalene epoxidase (NADP) (EC 1.14.13.132, 1.14.14.17), encoded by YALI1_E18961g [YALI1E18961g]. MetaNetX MNXR146441.
- ergosteryl palmitoleate + H2O => ergosterol + palmitoleate in the lipid particle. ergosteryl ester hydrolase (16:1), lipid particle, encoded by YALI1_E37982g [YALI1E37982g] or COBRAProtein895 [YALI1E00907g].
- H2O + ergosteryl oleate => ergosterol + oleate in the lipid particle. ergosteryl ester hydrolase (18:1), lipid particle, encoded by YALI1_E37982g [YALI1E37982g] or COBRAProtein895 [YALI1E00907g].
- H2O + episteryl palmitoleate => palmitoleate + episterol in the lipid particle. episteryl ester hydrolase (16:1), lipid particle, encoded by COBRAProtein895 [YALI1E00907g].
- H2O + episteryl oleate => oleate + episterol in the lipid particle. episteryl ester hydrolase (18:1), lipid particle, encoded by COBRAProtein895 [YALI1E00907g].
- H2O + fecosteryl palmitoleate => palmitoleate + fecosterol in the lipid particle. fecosteryl ester hydrolase (16:1), lipid particle, encoded by COBRAProtein895 [YALI1E00907g].
- H2O + fecosteryl oleate => oleate + fecosterol in the lipid particle. fecosteryl ester hydrolase (18:1), lipid particle, encoded by COBRAProtein895 [YALI1E00907g].
- H2O + lanosteryl palmitoleate => palmitoleate + lanosterol in the lipid particle. lanosteryl ester hydrolase (16:1), lipid particle, encoded by COBRAProtein895 [YALI1E00907g].
- H2O + lanosteryl oleate => oleate + lanosterol in the lipid particle. lanosteryl ester hydrolase (18:1), lipid particle, encoded by COBRAProtein895 [YALI1E00907g].
- H2O + zymosteryl palmitoleate => palmitoleate + zymosterol in the lipid particle. zymosteryl ester hydrolase (16:1), lipid particle, encoded by COBRAProtein895 [YALI1E00907g].
- H2O + zymosteryl oleate => oleate + zymosterol in the lipid particle. zymosteryl ester hydrolase (18:1), lipid particle, encoded by COBRAProtein895 [YALI1E00907g].
- H2O + zymosteryl palmitoleate => zymosterol + palmitoleate in the endosome. zymosteryl ester hydrolase (16:1), cell envelope, encoded by COBRAProtein895 [YALI1E00907g].
- H2O + zymosteryl oleate => zymosterol + oleate in the endosome. zymosteryl ester hydrolase (18:1), cell envelope, encoded by COBRAProtein895 [YALI1E00907g].

Genes: YALI1_F09747g, COBRAProtein211, COBRAProtein214, COBRAProtein213, YALI1_A18344g, YALI1_D15063g, YALI1_C30514g, COBRAProtein217, YALI1_F14958g, YALI1_D26496g, YALI1_B22375g, YALI1_E38034g, YALI1_D24361g, YALI1_D05474g, YALI1_B07094g, YALI1_F06787g, COBRAProtein613, YALI1_E18961g, COBRAProtein627, YALI1_E37982g, COBRAProtein895